Path2Models BMID000000141660: Pentose and glucuronate interconversions
Organism: Staphylococcus aureus (strain COL)
7 reactions and 8 genes.
The model assigns no subsystems; reactions are grouped by the KEGG pathway of their KEGG reaction, so a group may be only a fragment of its pathway. Arrows are two-way because the pipeline did not curate directions.

reaction | equation | compartment | EC | gene rule | PMID
MNXR4653_i: D-Ribulose-5-phosphate 3-epimerase | D-xylulose 5-phosphate(2-) <=> D-ribulose 5-phosphate(2-) | intracellular | 5.1.3.1 | SACOL1235 | -
MNXR35612_i: ATP:D-ribulose 5-phosphotransferase | H(+) + D-ribulose 5-phosphate(2-) + ADP <=> ATP + D-Ribulose | intracellular | 2.7.1.16, 2.7.1.47 | SACOL0598 | -
MNXR14841_i: D-Ribitol-5-phosphate:NAD+ 2-oxidoreductase | H(+) + NADH(2-) + D-ribulose 5-phosphate(2-) <=> D-ribitol 5-phosphate(2-) + NAD(+) | intracellular | 1.1.1.137 | SACOL0237 or SACOL0241 | -
MNXR6842_i: D-Ribitol-5-phosphate:NADP+ 2-oxidoreductase | H(+) + D-ribulose 5-phosphate(2-) + NADPH <=> D-ribitol 5-phosphate(2-) + NADP(+) | intracellular | 1.1.1.137 | SACOL0237 or SACOL0241 | -
MNXR5727_i: 2,5-dioxopentanoate:NADP+ 5-oxidoreductase | H2O + NADP(+) + 2,5-dioxopentanoate <=> 2 H(+) + 2-oxoglutarate + NADPH | intracellular | 1.2.1.-, 1.2.1.26, 1.2.1.3 | SACOL0154 or SACOL1984 or SACOL2114 | -
MNXR4587_i: ATP:L-ribulose 5-phosphotransferase | H(+) + ADP + L-ribulose 5-phosphate(2-) <=> L-Ribulose + ATP | intracellular | 2.7.1.16 | SACOL0598 | -
MNXR37123_i: UTP:alpha-D-glucose-1-phosphate uridylyltransferase | H(+) + diphosphate(3-) + UDP-D-glucose(2-) <=> H(+) + UTP (3-) + alpha-D-glucose 1-phosphate(2-) | intracellular | 2.7.7.9 | SACOL2508 | -

Genes: SACOL1235, SACOL0598, SACOL0237, SACOL0241, SACOL2508, SACOL0154, SACOL1984, SACOL2114